One subsystem of 1382926.3 (emmamglass/PATHGENN), a genome-scale metabolic model of Helicobacter pylori oki828: 16 reactions and 14 genes.
The model file names no subsystems; reactions are grouped by the subsystem or pathway that their identifiers have in BiGG, VMH, KEGG or MetaCyc, so a group may be only a fragment of its pathway.
Identifiers like hpyh:HPOKI828_03255 are KEGG genes, often of other species, which seem to stand in for this genome's matching genes.

reaction | equation | compartment | EC | gene rule | PMID
7-carboxy-7-carbaguanine:ammonia ligase (ADP-forming) | 2-amino-4-oxo-4,7-dihydro-3H-pyrrolo[2,3-d]pyrimidine-5-carboxylate + ATP + NH3 => 7-Cyano-7-deazaguanine + H2O + ADP + Phosphate + H+ | cytosol | 6.3.4.20 | hpyh:HPOKI828_03255 | -
Molybdenum Cofactor Biosynthesis Protein 1 | H2O + GTP => 8-amino-2,12,12-trihydroxy-4,4a,5a,6,9,10,11,11a,12,12a-decahydro-[1,3,2]dioxaphosphinino[4',5':5,6]pyrano[3,2-g]pteridine 2-oxide + PPi + H+ | cytosol | 4.1.99.18 | pfu:PF0090 or hpye:HPOKI154_03910 | -
Gtp 8,9-Hydrolase | H2O + GTP => Formamidopyrimidine nucleoside triphosphate + H+ | cytosol | 3.5.4.16 | hpyh:HPOKI828_04875 or hef:HPF16_0907 or wsu:WS2117 | -
Formamidopyrimidine Nucleoside Triphosphate Amidohydrolase | H2O + Formamidopyrimidine nucleoside triphosphate <=> 2,5-Diaminopyrimidine nucleoside triphosphate + Formate + H+ | cytosol | 3.5.4.16 | hpyh:HPOKI828_04875 or hef:HPF16_0907 or wsu:WS2117 | -
2,5-Diaminopyrimidine Nucleoside Triphosphate Mutase | 2,5-Diaminopyrimidine nucleoside triphosphate <=> 2,5-Diamino-6-(5'-triphosphoryl-3',4'-trihydroxy-2'-oxopentyl)- amino-4-oxopyrimidine | cytosol | 3.5.4.16 | hpyh:HPOKI828_04875 or hef:HPF16_0907 or wsu:WS2117 | -
2-Amino-4-Hydroxy-6-(Erythro-1,2,3-Trihydroxypropyl) Dihydropteridine Triphosphate Hydrolase | 2,5-Diamino-6-(5'-triphosphoryl-3',4'-trihydroxy-2'-oxopentyl)- amino-4-oxopyrimidine => H2O + 7,8-Dihydroneopterin 3'-triphosphate | cytosol | 3.5.4.16 | hpyh:HPOKI828_04875 or hef:HPF16_0907 or wsu:WS2117 | -
Dihydroneopterin triphosphate pyrophosphatase | 7,8-Dihydroneopterin 3'-triphosphate + H2O => Dihydroneopterin phosphate + PPi + H+ | cytosol | 3.6.1.-, 3.6.1.67 | rev:HUE57_15185 | -
2-Amino-4-Hydroxy-6-(Erythro-1,2,3-Trihydroxypropyl) Dihydropteridine Triphosphate Lyase | 7,8-Dihydroneopterin 3'-triphosphate <=> Triphosphate + 6-Pyruvoyltetrahydropterin | cytosol | 4.2.3.12 | hpye:HPOKI154_04735 or hpye:HPOKI154_00385 | -
7,8-Dihydroneopterin 3'-Triphosphate Acetaldehyde-Lyase (6-Carboxy-5,6,7,8-Tetrahydropterin And Triphosphate-Forming) | H2O + 7,8-Dihydroneopterin 3'-triphosphate <=> 2-amino-4-oxo-3,4,5,6,7,8-hexahydropteridine-6-carboxylate + H+ + Acetaldehyde + Triphosphate | cytosol | 4.1.2.50 | hpye:HPOKI154_04735 or hpye:HPOKI154_00385 | -
Dihydroneopterin Aldolase | Dihydroneopterin <=> Glycolaldehyde + 6-hydroxymethyl dihydropterin | cytosol | 4.1.2.25 | hpu:HPCU_07610 | -
2-amino-4-hydroxy-6-hydroxymethyldihydropteridine diphosphokinase | 6-hydroxymethyl dihydropterin + ATP <=> 2-Amino-4-hydroxy-6-hydroxymethyl-7-8-dihydropteridinediphosphate + AMP + 2 H+ | cytosol | 2.7.6.3 | hex:HPF57_0463 | -
(2-amino-4-hydroxy-7,8-dihydropteridin-6-yl)methyl-diphosphate:4-aminobenzoate 2-amino-4-hydroxydihydropteridine-6-methenyltransferase | ABEE + 2-Amino-4-hydroxy-6-hydroxymethyl-7-8-dihydropteridinediphosphate => Dihydropteroate + PPi | cytosol | 2.5.1.15 | hpyh:HPOKI828_06205 | -
2-Amino-4-hydroxy-6-hydroxymethyl-7,8-dihydropteridine:4- | ABEE + 6-hydroxymethyl dihydropterin <=> H2O + Dihydropteroate | cytosol | 2.5.1.15 | hpyh:HPOKI828_06205 | -
7,8-dihydrofolate synthetase | ATP + L-Glutamate + Dihydropteroate => Dihydrofolate + ADP + Phosphate + H+ | cytosol | 6.3.2.12, 6.3.2.17 | hpyh:HPOKI828_00220 | -
Aminodeoxychorismate Synthase | L-Glutamine + Chorismate <=> ADC + L-Glutamate | cytosol | 2.6.1.85 | hpye:HPOKI154_01590 | -
Aminodeoxychorismate Lyase | ADC => Pyruvate + H+ + ABEE | cytosol | 4.1.3.38 | hpye:HPOKI154_01590 | -

Genes: hex:HPF57_0463, hpyh:HPOKI828_03255, pfu:PF0090, hpye:HPOKI154_03910, rev:HUE57_15185, hpyh:HPOKI828_04875, hef:HPF16_0907, wsu:WS2117, hpye:HPOKI154_04735, hpye:HPOKI154_00385, hpu:HPCU_07610, hpyh:HPOKI828_06205, hpye:HPOKI154_01590, hpyh:HPOKI828_00220

Subsystem: Folate biosynthesis